1262989.0 (lanl/friendlyNets): Citrate cycle (TCA cycle)
Organism: Firmicutes bacterium CAG:94
8 reactions and 11 genes.
The model file names no subsystems; reactions are grouped by the subsystem or pathway that their identifiers have in BiGG, VMH, KEGG or MetaCyc, so a group may be only a fragment of its pathway.

1. Pyruvate:carbon-dioxide ligase (ADP-forming) (rxn00250_c0), EC 6.4.1.1
   ATP + Pyruvate + H2CO3 -> Oxaloacetate + ADP + Phosphate + H+  (cytosol)
   Genes: CDD30974.1

2. acetyl-CoA:oxaloacetate C-acetyltransferase (thioester-hydrolysing) (rxn00256_c0), EC 2.3.3.1, 2.3.3.16, 2.3.3.3
   H2O + Acetyl-CoA + Oxaloacetate -> CoA + H+ + Citrate  (cytosol)
   Genes: CDD28831.1 or CDD31368.1

3. citrate hydro-lyase (cis-aconitate-forming) (rxn00974_c0), EC 4.2.1.3, 4.2.1.4
   Citrate <-> H2O + cis-Aconitate  (cytosol)
   Genes: CDD30956.1

4. isocitrate hydro-lyase (cis-aconitate-forming) (rxn01388_c0), EC 4.2.1.3
   Isocitrate <-> cis-Aconitate + H2O  (cytosol)
   Genes: CDD30956.1

5. (S)-malate hydro-lyase (fumarate-forming) (rxn00799_c0), EC 4.2.1.2
   L-Malate <-> H2O + Fumarate  (cytosol)
   Genes: CDD27010.1 or CDD27807.1

6. Isocitrate:NADP+ oxidoreductase (decarboxylating) (rxn01387_c0), EC 1.1.1.42
   Isocitrate + NADP <-> NADPH + H+ + Oxalosuccinate  (cytosol)
   Genes: CDD31181.1

7. oxalosuccinate carboxy-lyase (2-oxoglutarate-forming) (rxn00199_c0), EC 1.1.1.42, 4.1.1.-
   Oxalosuccinate + H+ -> CO2 + 2-Oxoglutarate  (cytosol)
   Genes: CDD31181.1

8. 2-oxoglutarate:ferredoxin oxidoreductase (decarboxylating) (rxn14048_c0), EC 1.2.7.3
   CoA + 2-Oxoglutarate + 2 Oxidizedferredoxin -> CO2 + H+ + Succinyl-CoA + 2 Reducedferredoxin  (cytosol)
   Genes: CDD28208.1 or CDD28203.1 or CDD28200.1 or CDD28206.1

Genes: CDD31181.1, CDD30974.1, CDD27010.1, CDD27807.1, CDD30956.1, CDD28831.1, CDD31368.1, CDD28208.1, CDD28203.1, CDD28200.1, CDD28206.1